Male whole body metabolic reconstruction, Harvetta. (Digital-Metabolic-Twin-Centre/gpuGEM): Transport, extracellular (part 45 of 94)
Organism: Homo sapiens
17797 reactions and 281 genes.

- Hydrogen Ion [extracellular space] + L-Arginine [cytosol] + L-Histidine [extracellular space] → Hydrogen Ion [cytosol] + L-Arginine [extracellular space] + L-Histidine [cytosol]. Transport of Histidine by Y+Lat1 Or Y+Lat2 with Symporter of H, encoded by (SLC3A2 and SLC7A6) or (SLC7A7 and SLC3A2). MetaNetX MNXR100651.
- Hydrogen Ion [cytosol] + Sodium [extracellular space] + L-Alanine [extracellular space] → Hydrogen Ion [extracellular space] + Sodium [cytosol] + L-Alanine [cytosol]. HMR_9605, encoded by SLC38A5.
- Hydrogen Ion [extracellular space] + L-Arginine [cytosol] + L-Leucine [extracellular space] → Hydrogen Ion [cytosol] + L-Arginine [extracellular space] + L-Leucine [cytosol]. Transport of Leucine by Y+Lat1 Or Y+Lat2 with Symporter of H, encoded by (SLC3A2 and SLC7A6) or (SLC7A7 and SLC3A2). MetaNetX MNXR101059.
- Hydrogen Ion [extracellular space] + Biotin [extracellular space] ⇌ Hydrogen Ion [cytosol] + Biotin [cytosol]. Biotin Reversible Transport via Proton Symport (EC 3.5.1.12), encoded by SLC16A1.
- Biotin [cytosol] → Biotin [extracellular space]. Release of Biotin Across the Basolatral Membrane, no gene assigned. MetaNetX MNXR96333.
- H2O [cytosol] + ATP [cytosol] + Sodium [extracellular space] + Biotin [extracellular space] → Hydrogen Ion [cytosol] + ADP [cytosol] + Phosphate [cytosol] + Sodium [cytosol] + Biotin [cytosol]. Biotin Transport via Sodium Symport, encoded by SLC5A6. MetaNetX MNXR96336.
- Hydrogen Ion [extracellular space] + D-Lactic acid [extracellular space] ⇌ Hydrogen Ion [cytosol] + D-Lactic acid [cytosol]. D-Lactate Transport via Proton Symport, encoded by SLC16A7 or SLC16A8 or SLC16A1 or SLC16A3. MetaNetX MNXR97838.
- 2 Hydrogen Ion [extracellular space] + D-Glucose [extracellular space] ⇌ 2 Hydrogen Ion [cytosol] + D-Glucose [cytosol]. Transport of D-Glucose via Proton Symport, encoded by SLC5A1. MetaNetX MNXR100239.
- D-Glucose [extracellular space] ⇌ D-Glucose [cytosol]. Glucose Transport (Uniport) (EC 3.2.1.50), encoded by SLC2A11 or SLC2A4 or SLC2A9 or SLC2A12 or SLC2A1 or SLC2A6 or SLC2A8 or SLC2A2 or SLC2A7 or SLC2A9 or SLC2A14 or SLC2A3 or SLC2A10.
- Sodium [extracellular space] + D-Glucose [extracellular space] ⇌ Sodium [cytosol] + D-Glucose [cytosol]. Glucose Transport via Sodium Symport, encoded by SLC5A11 or SLC5A3 or SLC5A2 or SLC5A10 or SLC5A12 or SLC5A9. MetaNetX MNXR100240.
- Hydrogen Ion [cytosol] + 4-Trimethylammoniobutanoic acid [cytosol] ⇌ Hydrogen Ion [extracellular space] + 4-Trimethylammoniobutanoic acid [extracellular space]. "Transport of 4- (Trimethylammonio)Butanoate, Proton Symport", no gene assigned.
- Hydrogen Ion [extracellular space] + L-Arginine [cytosol] + L-Methionine [extracellular space] → Hydrogen Ion [cytosol] + L-Arginine [extracellular space] + L-Methionine [cytosol]. Transport of Methionine by Y+Lat1 Or Y+Lat2 with Symporter of H, encoded by (SLC3A2 and SLC7A6) or (SLC7A7 and SLC3A2). MetaNetX MNXR101494.
- Hydrogen Ion [extracellular space] + Butyric acid [extracellular space] ⇌ Hydrogen Ion [cytosol] + Butyric acid [cytosol]. "Butyrate Transport via Proton Symport, Reversible", encoded by SLC16A1. MetaNetX MNXR96353.
- Butyric acid [cytosol] + Formic acid [extracellular space] ⇌ Formic acid [cytosol] + Butyric acid [extracellular space]. Major Facilitator (Mfs) Tcdb:2.A.1.13.1, encoded by SLC16A1. MetaNetX MNXR106020.
- Sodium [extracellular space] + Butyric acid [extracellular space] ⇌ Sodium [cytosol] + Butyric acid [cytosol]. Butyrate Transport by Smct1, encoded by SLC5A8.
- Butyric acid [extracellular space] ⇌ Butyric acid [cytosol]. HMR_0155, encoded by SLC27A6 or FABP3 or SLC27A1 or CD36 or SLC27A3 or FABP2 or FABP1 or FABP7 or FABP5 or SLC27A4 or FABP6 or FABP4 or FABP12 or FABP9.
- L-Methionine [extracellular space] ⇌ L-Methionine [cytosol]. L-Methionine Transport via Diffusion (Extracellular to Cytosol), encoded by SLC43A1 or SLC43A2. MetaNetX MNXR101493.
- Sodium [extracellular space] + L-Serine [extracellular space] + L-Methionine [cytosol] → Sodium [cytosol] + L-Serine [cytosol] + L-Methionine [extracellular space]. Y+Lat2 Utilized Transport, encoded by SLC7A6. MetaNetX MNXR105650.
- Sodium [extracellular space] + L-Methionine [extracellular space] → Sodium [cytosol] + L-Methionine [cytosol]. L-Methionine Transport in via Sodium Symport, encoded by SLC38A1 or SLC6A14 or SLC38A2 or SLC22A5 or (SLC6A19 and CLTRN) or (SLC6A19 and ACE2). MetaNetX MNXR101492.
- Sodium [extracellular space] + L-Methionine [cytosol] + L-Tryptophan [extracellular space] → Sodium [cytosol] + L-Tryptophan [cytosol] + L-Methionine [extracellular space]. Y+Lat2 Utilized Transport, encoded by SLC7A6. MetaNetX MNXR105678.
- Sodium [extracellular space] + L-Serine [cytosol] + L-Methionine [extracellular space] → Sodium [cytosol] + L-Serine [extracellular space] + L-Methionine [cytosol]. Y+Lat2 Utilized Transport, encoded by SLC7A6. MetaNetX MNXR105662.
- Sodium [extracellular space] + L-Methionine [cytosol] + L-Phenylalanine [extracellular space] → Sodium [cytosol] + L-Methionine [extracellular space] + L-Phenylalanine [cytosol]. Y+Lat2 Utilized Transport, encoded by SLC7A6. MetaNetX MNXR105693.
- Sodium [extracellular space] + L-Tryptophan [cytosol] + L-Methionine [extracellular space] → Sodium [cytosol] + L-Methionine [cytosol] + L-Tryptophan [extracellular space]. Y+Lat2 Utilized Transport, encoded by SLC7A6. MetaNetX MNXR105663.
- Sodium [extracellular space] + L-Methionine [cytosol] + L-Tyrosine [extracellular space] → Sodium [cytosol] + L-Tyrosine [cytosol] + L-Methionine [extracellular space]. Y+Lat2 Utilized Transport, encoded by SLC7A6. MetaNetX MNXR105708.
- Sodium [extracellular space] + L-Methionine [extracellular space] + L-Phenylalanine [cytosol] → Sodium [cytosol] + L-Methionine [cytosol] + L-Phenylalanine [extracellular space]. Y+Lat2 Utilized Transport, encoded by SLC7A6. MetaNetX MNXR105664.
- Sodium [extracellular space] + L-Methionine [cytosol] + L-Leucine [extracellular space] → Sodium [cytosol] + L-Leucine [cytosol] + L-Methionine [extracellular space]. Y+Lat2 Utilized Transport, encoded by SLC7A6. MetaNetX MNXR105733.
- L-Leucine [extracellular space] ⇌ L-Leucine [cytosol]. Transport of L-Leucine via Diffusion, encoded by SLC43A1 or SLC43A2. MetaNetX MNXR101057.
- Sodium [extracellular space] + L-Serine [extracellular space] + L-Leucine [cytosol] → Sodium [cytosol] + L-Serine [cytosol] + L-Leucine [extracellular space]. Y+Lat2 Utilized Transport, encoded by SLC7A6. MetaNetX MNXR105654.
- Sodium [extracellular space] + L-Leucine [extracellular space] → Sodium [cytosol] + L-Leucine [cytosol]. Transport of L-Leucine via Sodium Symport, encoded by SLC38A1 or SLC7A3 or SLC3A2 or SLC7A2 or SLC7A1 or SLC6A14 or SLC38A4 or (SLC6A19 and CLTRN) or (SLC6A19 and ACE2). MetaNetX MNXR101056.
- Sodium [extracellular space] + L-Leucine [cytosol] + L-Methionine [extracellular space] → Sodium [cytosol] + L-Methionine [cytosol] + L-Leucine [extracellular space]. Y+Lat2 Utilized Transport, encoded by SLC7A6. MetaNetX MNXR105667.
- Sodium [extracellular space] + L-Serine [cytosol] + L-Leucine [extracellular space] → Sodium [cytosol] + L-Serine [extracellular space] + L-Leucine [cytosol]. Y+Lat2 Utilized Transport, encoded by SLC7A6. MetaNetX MNXR105732.
- Sodium [extracellular space] + L-Leucine [cytosol] + L-Tryptophan [extracellular space] → Sodium [cytosol] + L-Leucine [extracellular space] + L-Tryptophan [cytosol]. Y+Lat2 Utilized Transport, encoded by SLC7A6. MetaNetX MNXR105682.
- Sodium [extracellular space] + L-Leucine [extracellular space] + L-Tryptophan [cytosol] → Sodium [cytosol] + L-Leucine [cytosol] + L-Tryptophan [extracellular space]. Y+Lat2 Utilized Transport, encoded by SLC7A6. MetaNetX MNXR105734.
- Sodium [extracellular space] + L-Leucine [cytosol] + L-Phenylalanine [extracellular space] → Sodium [cytosol] + L-Leucine [extracellular space] + L-Phenylalanine [cytosol]. Y+Lat2 Utilized Transport, encoded by SLC7A6. MetaNetX MNXR105697.
- Sodium [extracellular space] + L-Leucine [extracellular space] + L-Phenylalanine [cytosol] → Sodium [cytosol] + L-Leucine [cytosol] + L-Phenylalanine [extracellular space]. Y+Lat2 Utilized Transport, encoded by SLC7A6. MetaNetX MNXR105735.
- Sodium [extracellular space] + L-Leucine [cytosol] + L-Tyrosine [extracellular space] → Sodium [cytosol] + L-Tyrosine [cytosol] + L-Leucine [extracellular space]. Y+Lat2 Utilized Transport, encoded by SLC7A6. MetaNetX MNXR105712.
- Sodium [extracellular space] + L-Tyrosine [cytosol] + L-Leucine [extracellular space] → Sodium [cytosol] + L-Leucine [cytosol] + L-Tyrosine [extracellular space]. Y+Lat2 Utilized Transport, encoded by SLC7A6. MetaNetX MNXR105736.
- Sodium [extracellular space] + L-Leucine [cytosol] + L-Proline [extracellular space] → Sodium [cytosol] + L-Leucine [extracellular space] + L-Proline [cytosol]. Y+Lat2 Utilized Transport, encoded by SLC7A6. MetaNetX MNXR105753.
- Sodium [extracellular space] + L-Leucine [extracellular space] + L-Proline [cytosol] → Sodium [cytosol] + L-Leucine [cytosol] + L-Proline [extracellular space]. Y+Lat2 Utilized Transport, encoded by SLC7A6. MetaNetX MNXR105738.
- Sodium [extracellular space] + L-Leucine [cytosol] + L-Valine [extracellular space] → Sodium [cytosol] + L-Leucine [extracellular space] + L-Valine [cytosol]. Y+Lat2 Utilized Transport, encoded by SLC7A6. MetaNetX MNXR105778.
- Sodium [extracellular space] + L-Leucine [extracellular space] + L-Valine [cytosol] → Sodium [cytosol] + L-Leucine [cytosol] + L-Valine [extracellular space]. Y+Lat2 Utilized Transport, encoded by SLC7A6. MetaNetX MNXR105740.
- Sodium [extracellular space] + L-Threonine [extracellular space] + L-Leucine [cytosol] → Sodium [cytosol] + L-Threonine [cytosol] + L-Leucine [extracellular space]. Y+Lat2 Utilized Transport, encoded by SLC7A6. MetaNetX MNXR105789.
- Sodium [extracellular space] + L-Threonine [cytosol] + L-Leucine [extracellular space] → Sodium [cytosol] + L-Threonine [extracellular space] + L-Leucine [cytosol]. Y+Lat2 Utilized Transport, encoded by SLC7A6. MetaNetX MNXR105741.
- Sodium [extracellular space] + L-Homoserine [extracellular space] + L-Leucine [cytosol] → Sodium [cytosol] + L-Homoserine [cytosol] + L-Leucine [extracellular space]. Y+Lat2 Utilized Transport, encoded by SLC7A6. MetaNetX MNXR105803.
- Sodium [extracellular space] + L-Alanine [extracellular space] + L-Homoserine [cytosol] → Sodium [cytosol] + L-Alanine [cytosol] + L-Homoserine [extracellular space]. Y+Lat2 Utilized Transport, encoded by SLC7A6. MetaNetX MNXR105637.
- Sodium [extracellular space] + L-Serine [cytosol] + L-Homoserine [extracellular space] → Sodium [cytosol] + L-Serine [extracellular space] + L-Homoserine [cytosol]. Y+Lat2 Utilized Transport, encoded by SLC7A6. MetaNetX MNXR105797.
- Sodium [extracellular space] + L-Serine [extracellular space] + L-Homoserine [cytosol] → Sodium [cytosol] + L-Serine [cytosol] + L-Homoserine [extracellular space]. Y+Lat2 Utilized Transport, encoded by SLC7A6. MetaNetX MNXR105657.
- Sodium [extracellular space] + L-Methionine [cytosol] + L-Homoserine [extracellular space] → Sodium [cytosol] + L-Homoserine [cytosol] + L-Methionine [extracellular space]. Y+Lat2 Utilized Transport, encoded by SLC7A6. MetaNetX MNXR105798.
- Sodium [extracellular space] + L-Homoserine [cytosol] + L-Methionine [extracellular space] → Sodium [cytosol] + L-Methionine [cytosol] + L-Homoserine [extracellular space]. Y+Lat2 Utilized Transport, encoded by SLC7A6. MetaNetX MNXR105672.
- Sodium [extracellular space] + L-Homoserine [extracellular space] + L-Tryptophan [cytosol] → Sodium [cytosol] + L-Homoserine [cytosol] + L-Tryptophan [extracellular space]. Y+Lat2 Utilized Transport, encoded by SLC7A6. MetaNetX MNXR105799.
- Sodium [extracellular space] + L-Homoserine [cytosol] + L-Tryptophan [extracellular space] → Sodium [cytosol] + L-Homoserine [extracellular space] + L-Tryptophan [cytosol]. Y+Lat2 Utilized Transport, encoded by SLC7A6. MetaNetX MNXR105687.
- Sodium [extracellular space] + L-Homoserine [extracellular space] + L-Phenylalanine [cytosol] → Sodium [cytosol] + L-Homoserine [cytosol] + L-Phenylalanine [extracellular space]. Y+Lat2 Utilized Transport, encoded by SLC7A6. MetaNetX MNXR105800.
- Sodium [extracellular space] + L-Homoserine [cytosol] + L-Phenylalanine [extracellular space] → Sodium [cytosol] + L-Homoserine [extracellular space] + L-Phenylalanine [cytosol]. Y+Lat2 Utilized Transport, encoded by SLC7A6. MetaNetX MNXR105702.
- Sodium [extracellular space] + L-Homoserine [extracellular space] + L-Tyrosine [cytosol] → Sodium [cytosol] + L-Homoserine [cytosol] + L-Tyrosine [extracellular space]. Y+Lat2 Utilized Transport, encoded by SLC7A6. MetaNetX MNXR105801.
- Sodium [extracellular space] + L-Homoserine [cytosol] + L-Tyrosine [extracellular space] → Sodium [cytosol] + L-Homoserine [extracellular space] + L-Tyrosine [cytosol]. Y+Lat2 Utilized Transport, encoded by SLC7A6. MetaNetX MNXR105717.
- Sodium [extracellular space] + L-Homoserine [extracellular space] + L-Proline [cytosol] → Sodium [cytosol] + L-Homoserine [cytosol] + L-Proline [extracellular space]. Y+Lat2 Utilized Transport, encoded by SLC7A6. MetaNetX MNXR105804.
- Sodium [extracellular space] + L-Homoserine [cytosol] + L-Leucine [extracellular space] → Sodium [cytosol] + L-Homoserine [extracellular space] + L-Leucine [cytosol]. Y+Lat2 Utilized Transport, encoded by SLC7A6. MetaNetX MNXR105742.
- Sodium [extracellular space] + L-Homoserine [extracellular space] + L-Valine [cytosol] → Sodium [cytosol] + L-Homoserine [cytosol] + L-Valine [extracellular space]. Y+Lat2 Utilized Transport, encoded by SLC7A6. MetaNetX MNXR105806.
- Sodium [extracellular space] + L-Homoserine [cytosol] + L-Proline [extracellular space] → Sodium [cytosol] + L-Homoserine [extracellular space] + L-Proline [cytosol]. Y+Lat2 Utilized Transport, encoded by SLC7A6. MetaNetX MNXR105757.
- Sodium [extracellular space] + L-Threonine [cytosol] + L-Homoserine [extracellular space] → Sodium [cytosol] + L-Threonine [extracellular space] + L-Homoserine [cytosol]. Y+Lat2 Utilized Transport, encoded by SLC7A6. MetaNetX MNXR105807.
- Sodium [extracellular space] + L-Homoserine [cytosol] + L-Valine [extracellular space] → Sodium [cytosol] + L-Homoserine [extracellular space] + L-Valine [cytosol]. Y+Lat2 Utilized Transport, encoded by SLC7A6. MetaNetX MNXR105782.
- Sodium [extracellular space] + L-Homoserine [extracellular space] + L-Isoleucine [cytosol] → Sodium [cytosol] + L-Homoserine [cytosol] + L-Isoleucine [extracellular space]. Y+Lat2 Utilized Transport, encoded by SLC7A6. MetaNetX MNXR105808.
- Sodium [extracellular space] + L-Threonine [extracellular space] + L-Homoserine [cytosol] → Sodium [cytosol] + L-Threonine [cytosol] + L-Homoserine [extracellular space]. Y+Lat2 Utilized Transport, encoded by SLC7A6. MetaNetX MNXR105792.
- Sodium [extracellular space] + L-Lysine [cytosol] + L-Homoserine [extracellular space] → Sodium [cytosol] + L-Lysine [extracellular space] + L-Homoserine [cytosol]. Y+Lat2 Utilized Transport, encoded by SLC7A6. MetaNetX MNXR105893.
- Sodium [extracellular space] + L-Homoserine [cytosol] + L-Isoleucine [extracellular space] → Sodium [cytosol] + L-Homoserine [extracellular space] + L-Isoleucine [cytosol]. Y+Lat2 Utilized Transport, encoded by SLC7A6. MetaNetX MNXR105823.
- Sodium [extracellular space] + L-Arginine [cytosol] + L-Homoserine [extracellular space] → Sodium [cytosol] + L-Arginine [extracellular space] + L-Homoserine [cytosol]. Y+Lat2 Utilized Transport, encoded by SLC7A6. MetaNetX MNXR105894.
- L-Homoserine [extracellular space] ⇌ L-Homoserine [cytosol]. Major Facilitator (Mfs) Tcdb:2.A.1.44.1, encoded by SLC43A1. MetaNetX MNXR100678.
- Sodium [extracellular space] + Ornithine [cytosol] + L-Homoserine [extracellular space] → Sodium [cytosol] + L-Homoserine [cytosol] + Ornithine [extracellular space]. Y+Lat2 Utilized Transport, encoded by SLC7A6. MetaNetX MNXR105895.
- Ornithine [cytosol] + L-Lysine [extracellular space] ⇌ L-Lysine [cytosol] + Ornithine [extracellular space]. Y+Lat2 Utilized Transport, encoded by SLC7A6. MetaNetX MNXR105607.
- L-Lysine [extracellular space] + L-Histidine [cytosol] ⇌ L-Lysine [cytosol] + L-Histidine [extracellular space]. Y+Lat2 Utilized Transport, encoded by SLC7A6. MetaNetX MNXR105608.
- Sodium [extracellular space] + L-Histidine [extracellular space] → Sodium [cytosol] + L-Histidine [cytosol]. L-Histidine Transport in via Sodium Symport, encoded by SLC6A14 or SLC38A2. MetaNetX MNXR100646.
- L-Histidine [cytosol] + Ornithine [extracellular space] ⇌ Ornithine [cytosol] + L-Histidine [extracellular space]. Y+Lat2 Utilized Transport, encoded by SLC7A6. MetaNetX MNXR105612.
- Citrulline [cytosol] + L-Histidine [extracellular space] ⇌ L-Histidine [cytosol] + Citrulline [extracellular space]. Y+Lat2 Utilized Transport, encoded by SLC7A6. MetaNetX MNXR105613.
- Citrulline [cytosol] ⇌ Citrulline [extracellular space]. Amino Acid-Polyamine-Organocation (Apc) Tcdb:2.A.3.3.2, encoded by SLC7A2. MetaNetX MNXR96735.
- L-Lysine [extracellular space] + Citrulline [cytosol] ⇌ L-Lysine [cytosol] + Citrulline [extracellular space]. Y+Lat2 Utilized Transport, encoded by SLC7A6. MetaNetX MNXR105609.
- Sodium [extracellular space] + L-Alanine [extracellular space] + L-Lysine [cytosol] → Sodium [cytosol] + L-Alanine [cytosol] + L-Lysine [extracellular space]. Y+Lat2 Utilized Transport, encoded by SLC7A6. MetaNetX MNXR105829.
- Sodium [extracellular space] + L-Lysine [extracellular space] → Sodium [cytosol] + L-Lysine [cytosol]. Transport of L-Lysine via Sodium Symport, encoded by SLC6A14 or SLC22A5. MetaNetX MNXR101268.
- Sodium [extracellular space] + L-Glutamine [extracellular space] + L-Lysine [cytosol] → Sodium [cytosol] + L-Glutamine [cytosol] + L-Lysine [extracellular space]. Y+Lat2 Utilized Transport, encoded by SLC7A6. MetaNetX MNXR105834.
- 2 Sodium [extracellular space] + L-Lysine [extracellular space] + Chloride ion [extracellular space] → 2 Sodium [cytosol] + L-Lysine [cytosol] + Chloride ion [cytosol]. Transport of L-Lysine by Atb0 Transporter, encoded by SLC6A14. MetaNetX MNXR101255.
- Sodium [extracellular space] + L-Lysine [cytosol] + L-Methionine [extracellular space] → Sodium [cytosol] + L-Lysine [extracellular space] + L-Methionine [cytosol]. Y+Lat2 Utilized Transport, encoded by SLC7A6. MetaNetX MNXR105843.
- L-Lysine [extracellular space] ⇌ L-Lysine [cytosol]. Transport of L-Lysine via Diffusion, encoded by SLC7A1 or SLC7A2 or SLC38A4 or SLC7A3.
- Sodium [extracellular space] + L-Lysine [cytosol] + L-Tryptophan [extracellular space] → Sodium [cytosol] + L-Lysine [extracellular space] + L-Tryptophan [cytosol]. Y+Lat2 Utilized Transport, encoded by SLC7A6. MetaNetX MNXR105848.
- Sodium [extracellular space] + L-Tryptophan [cytosol] + L-Phenylalanine [extracellular space] → Sodium [cytosol] + L-Phenylalanine [cytosol] + L-Tryptophan [extracellular space]. Y+Lat2 Utilized Transport, encoded by SLC7A6. MetaNetX MNXR105694.
- L-Phenylalanine [extracellular space] ⇌ L-Phenylalanine [cytosol]. Transport of L-Phenylalanine via Diffusion, encoded by SLC16A10 or SLC43A2 or SLC43A1. MetaNetX MNXR102637.
- Sodium [extracellular space] + L-Serine [extracellular space] + L-Phenylalanine [cytosol] → Sodium [cytosol] + L-Serine [cytosol] + L-Phenylalanine [extracellular space]. Y+Lat2 Utilized Transport, encoded by SLC7A6. MetaNetX MNXR105652.
- Sodium [extracellular space] + L-Phenylalanine [extracellular space] → Sodium [cytosol] + L-Phenylalanine [cytosol]. Transport of L-Phenylalanine via Sodium Symport, encoded by (SLC38A2) or (SLC7A3) or (SLC6A14) or (SLC7A2) or (SLC38A1) or (SLC7A1) or (SLC38A4) or ((SLC6A19) and (CLTRN or ACE2)). MetaNetX MNXR102636.
- Sodium [extracellular space] + L-Phenylalanine [cytosol] + L-Tryptophan [extracellular space] → Sodium [cytosol] + L-Tryptophan [cytosol] + L-Phenylalanine [extracellular space]. Y+Lat2 Utilized Transport, encoded by SLC7A6. MetaNetX MNXR105679.
- Sodium [extracellular space] + L-Serine [cytosol] + L-Phenylalanine [extracellular space] → Sodium [cytosol] + L-Serine [extracellular space] + L-Phenylalanine [cytosol]. Y+Lat2 Utilized Transport, encoded by SLC7A6. MetaNetX MNXR105692.
- Sodium [extracellular space] + L-Phenylalanine [cytosol] + L-Tyrosine [extracellular space] → Sodium [cytosol] + L-Tyrosine [cytosol] + L-Phenylalanine [extracellular space]. Y+Lat2 Utilized Transport, encoded by SLC7A6. MetaNetX MNXR105710.
- Sodium [extracellular space] + L-Tyrosine [cytosol] + L-Phenylalanine [extracellular space] → Sodium [cytosol] + L-Phenylalanine [cytosol] + L-Tyrosine [extracellular space]. Y+Lat2 Utilized Transport, encoded by SLC7A6. MetaNetX MNXR105695.
- Sodium [extracellular space] + L-Phenylalanine [cytosol] + L-Proline [extracellular space] → Sodium [cytosol] + L-Phenylalanine [extracellular space] + L-Proline [cytosol]. Y+Lat2 Utilized Transport, encoded by SLC7A6. MetaNetX MNXR105750.
- Sodium [extracellular space] + L-Phenylalanine [extracellular space] + L-Proline [cytosol] → Sodium [cytosol] + L-Phenylalanine [cytosol] + L-Proline [extracellular space]. Y+Lat2 Utilized Transport, encoded by SLC7A6. MetaNetX MNXR105698.
- Sodium [extracellular space] + L-Phenylalanine [cytosol] + L-Valine [extracellular space] → Sodium [cytosol] + L-Phenylalanine [extracellular space] + L-Valine [cytosol]. Y+Lat2 Utilized Transport, encoded by SLC7A6. MetaNetX MNXR105775.
- Sodium [extracellular space] + L-Phenylalanine [extracellular space] + L-Valine [cytosol] → Sodium [cytosol] + L-Phenylalanine [cytosol] + L-Valine [extracellular space]. Y+Lat2 Utilized Transport, encoded by SLC7A6. MetaNetX MNXR105700.
- Sodium [extracellular space] + L-Threonine [extracellular space] + L-Phenylalanine [cytosol] → Sodium [cytosol] + L-Threonine [cytosol] + L-Phenylalanine [extracellular space]. Y+Lat2 Utilized Transport, encoded by SLC7A6. MetaNetX MNXR105787.
- Sodium [extracellular space] + L-Threonine [cytosol] + L-Phenylalanine [extracellular space] → Sodium [cytosol] + L-Threonine [extracellular space] + L-Phenylalanine [cytosol]. Y+Lat2 Utilized Transport, encoded by SLC7A6. MetaNetX MNXR105701.
- Sodium [extracellular space] + L-Isoleucine [extracellular space] + L-Phenylalanine [cytosol] → Sodium [cytosol] + L-Isoleucine [cytosol] + L-Phenylalanine [extracellular space]. Y+Lat2 Utilized Transport, encoded by SLC7A6. MetaNetX MNXR105815.
- Sodium [extracellular space] + L-Alanine [extracellular space] + L-Isoleucine [cytosol] → Sodium [cytosol] + L-Alanine [cytosol] + L-Isoleucine [extracellular space]. Y+Lat2 Utilized Transport, encoded by SLC7A6. MetaNetX MNXR105638.
- Sodium [extracellular space] + L-Serine [cytosol] + L-Isoleucine [extracellular space] → Sodium [cytosol] + L-Serine [extracellular space] + L-Isoleucine [cytosol]. Y+Lat2 Utilized Transport, encoded by SLC7A6. MetaNetX MNXR105812.
- Sodium [extracellular space] + L-Serine [extracellular space] + L-Isoleucine [cytosol] → Sodium [cytosol] + L-Serine [cytosol] + L-Isoleucine [extracellular space]. Y+Lat2 Utilized Transport, encoded by SLC7A6. MetaNetX MNXR105658.
- Sodium [extracellular space] + L-Methionine [cytosol] + L-Isoleucine [extracellular space] → Sodium [cytosol] + L-Isoleucine [cytosol] + L-Methionine [extracellular space]. Y+Lat2 Utilized Transport, encoded by SLC7A6. MetaNetX MNXR105813.
- Sodium [extracellular space] + L-Isoleucine [cytosol] + L-Methionine [extracellular space] → Sodium [cytosol] + L-Methionine [cytosol] + L-Isoleucine [extracellular space]. Y+Lat2 Utilized Transport, encoded by SLC7A6. MetaNetX MNXR105673.
- Sodium [extracellular space] + L-Isoleucine [extracellular space] + L-Tryptophan [cytosol] → Sodium [cytosol] + L-Isoleucine [cytosol] + L-Tryptophan [extracellular space]. Y+Lat2 Utilized Transport, encoded by SLC7A6. MetaNetX MNXR105814.
- Sodium [extracellular space] + L-Isoleucine [cytosol] + L-Tryptophan [extracellular space] → Sodium [cytosol] + L-Isoleucine [extracellular space] + L-Tryptophan [cytosol]. Y+Lat2 Utilized Transport, encoded by SLC7A6. MetaNetX MNXR105688.
- Sodium [extracellular space] + L-Tyrosine [cytosol] + L-Isoleucine [extracellular space] → Sodium [cytosol] + L-Isoleucine [cytosol] + L-Tyrosine [extracellular space]. Y+Lat2 Utilized Transport, encoded by SLC7A6. MetaNetX MNXR105816.
- Sodium [extracellular space] + L-Isoleucine [cytosol] + L-Phenylalanine [extracellular space] → Sodium [cytosol] + L-Isoleucine [extracellular space] + L-Phenylalanine [cytosol]. Y+Lat2 Utilized Transport, encoded by SLC7A6. MetaNetX MNXR105703.
- Sodium [extracellular space] + L-Isoleucine [extracellular space] + L-Leucine [cytosol] → Sodium [cytosol] + L-Isoleucine [cytosol] + L-Leucine [extracellular space]. Y+Lat2 Utilized Transport, encoded by SLC7A6. MetaNetX MNXR105818.
- Sodium [extracellular space] + L-Isoleucine [cytosol] + L-Tyrosine [extracellular space] → Sodium [cytosol] + L-Tyrosine [cytosol] + L-Isoleucine [extracellular space]. Y+Lat2 Utilized Transport, encoded by SLC7A6. MetaNetX MNXR105718.
- Sodium [extracellular space] + L-Isoleucine [extracellular space] + L-Proline [cytosol] → Sodium [cytosol] + L-Isoleucine [cytosol] + L-Proline [extracellular space]. Y+Lat2 Utilized Transport, encoded by SLC7A6. MetaNetX MNXR105819.
- Sodium [extracellular space] + L-Isoleucine [cytosol] + L-Leucine [extracellular space] → Sodium [cytosol] + L-Isoleucine [extracellular space] + L-Leucine [cytosol]. Y+Lat2 Utilized Transport, encoded by SLC7A6. MetaNetX MNXR105743.
- Sodium [extracellular space] + L-Isoleucine [extracellular space] + L-Valine [cytosol] → Sodium [cytosol] + L-Isoleucine [cytosol] + L-Valine [extracellular space]. Y+Lat2 Utilized Transport, encoded by SLC7A6. MetaNetX MNXR105821.
- Sodium [extracellular space] + L-Isoleucine [cytosol] + L-Proline [extracellular space] → Sodium [cytosol] + L-Isoleucine [extracellular space] + L-Proline [cytosol]. Y+Lat2 Utilized Transport, encoded by SLC7A6. MetaNetX MNXR105758.
- Sodium [extracellular space] + L-Threonine [cytosol] + L-Isoleucine [extracellular space] → Sodium [cytosol] + L-Threonine [extracellular space] + L-Isoleucine [cytosol]. Y+Lat2 Utilized Transport, encoded by SLC7A6. MetaNetX MNXR105822.
- Sodium [extracellular space] + L-Asparagine [extracellular space] + L-Isoleucine [cytosol] → Sodium [cytosol] + L-Asparagine [cytosol] + L-Isoleucine [extracellular space]. Y+Lat2 Utilized Transport, encoded by SLC7A6. MetaNetX MNXR105768.
- Sodium [extracellular space] + L-Lysine [cytosol] + L-Isoleucine [extracellular space] → Sodium [cytosol] + L-Lysine [extracellular space] + L-Isoleucine [cytosol]. Y+Lat2 Utilized Transport, encoded by SLC7A6. MetaNetX MNXR105898.
- Sodium [extracellular space] + L-Isoleucine [cytosol] + L-Valine [extracellular space] → Sodium [cytosol] + L-Isoleucine [extracellular space] + L-Valine [cytosol]. Y+Lat2 Utilized Transport, encoded by SLC7A6. MetaNetX MNXR105783.
- Sodium [extracellular space] + L-Arginine [cytosol] + L-Isoleucine [extracellular space] → Sodium [cytosol] + L-Arginine [extracellular space] + L-Isoleucine [cytosol]. Y+Lat2 Utilized Transport, encoded by SLC7A6. MetaNetX MNXR105899.
- Sodium [extracellular space] + L-Threonine [extracellular space] + L-Isoleucine [cytosol] → Sodium [cytosol] + L-Threonine [cytosol] + L-Isoleucine [extracellular space]. Y+Lat2 Utilized Transport, encoded by SLC7A6. MetaNetX MNXR105793.
- Sodium [extracellular space] + Ornithine [cytosol] + L-Isoleucine [extracellular space] → Sodium [cytosol] + L-Isoleucine [cytosol] + Ornithine [extracellular space]. Y+Lat2 Utilized Transport, encoded by SLC7A6. MetaNetX MNXR105900.
- Ornithine [extracellular space] → Ornithine [cytosol]. Ornithine Transport via Diffusion (Extracellular to Cytosol) (EC 1.8.1.4), encoded by SLC7A2 or SLC7A1 or SLC7A3.
- Sodium [extracellular space] + Ornithine [cytosol] + Glycine [extracellular space] → Sodium [cytosol] + Glycine [cytosol] + Ornithine [extracellular space]. Y+Lat2 Utilized Transport, encoded by SLC7A6. MetaNetX MNXR105826.
- Sodium [extracellular space] + Ornithine [cytosol] + L-Alanine [extracellular space] → Sodium [cytosol] + L-Alanine [cytosol] + Ornithine [extracellular space]. Y+Lat2 Utilized Transport, encoded by SLC7A6. MetaNetX MNXR105831.
- Sodium [extracellular space] + Ornithine [cytosol] + L-Glutamine [extracellular space] → Sodium [cytosol] + L-Glutamine [cytosol] + Ornithine [extracellular space]. Y+Lat2 Utilized Transport, encoded by SLC7A6. MetaNetX MNXR105836.
- Sodium [extracellular space] + Ornithine [cytosol] + L-Serine [extracellular space] → Sodium [cytosol] + L-Serine [cytosol] + Ornithine [extracellular space]. Y+Lat2 Utilized Transport, encoded by SLC7A6. MetaNetX MNXR105840.
- Sodium [extracellular space] + L-Serine [cytosol] + L-Tryptophan [extracellular space] → Sodium [cytosol] + L-Serine [extracellular space] + L-Tryptophan [cytosol]. Y+Lat2 Utilized Transport, encoded by SLC7A6. MetaNetX MNXR105677.
- Sodium [extracellular space] + L-Serine [extracellular space] → Sodium [cytosol] + L-Serine [cytosol]. L-Serine via Sodium Symport, encoded by SLC38A1 or SLC6A14 or SLC38A2 or SLC38A4 or (SLC6A19 and CLTRN) or (SLC6A19 and ACE2). MetaNetX MNXR104346.
- Sodium [extracellular space] + L-Serine [cytosol] + L-Tyrosine [extracellular space] → Sodium [cytosol] + L-Serine [extracellular space] + L-Tyrosine [cytosol]. Y+Lat2 Utilized Transport, encoded by SLC7A6. MetaNetX MNXR105707.
- Sodium [extracellular space] + L-Serine [extracellular space] + L-Tyrosine [cytosol] → Sodium [cytosol] + L-Serine [cytosol] + L-Tyrosine [extracellular space]. Y+Lat2 Utilized Transport, encoded by SLC7A6. MetaNetX MNXR105653.
- Sodium [extracellular space] + L-Serine [cytosol] + L-Proline [extracellular space] → Sodium [cytosol] + L-Serine [extracellular space] + L-Proline [cytosol]. Y+Lat2 Utilized Transport, encoded by SLC7A6. MetaNetX MNXR105747.
- Sodium [extracellular space] + L-Serine [extracellular space] + L-Proline [cytosol] → Sodium [cytosol] + L-Serine [cytosol] + L-Proline [extracellular space]. Y+Lat2 Utilized Transport, encoded by SLC7A6. MetaNetX MNXR105655.
- Sodium [extracellular space] + L-Methionine [cytosol] + L-Proline [extracellular space] → Sodium [cytosol] + L-Methionine [extracellular space] + L-Proline [cytosol]. Y+Lat2 Utilized Transport, encoded by SLC7A6. MetaNetX MNXR105748.
- Sodium [extracellular space] + L-Tyrosine [cytosol] + L-Methionine [extracellular space] → Sodium [cytosol] + L-Methionine [cytosol] + L-Tyrosine [extracellular space]. Y+Lat2 Utilized Transport, encoded by SLC7A6. MetaNetX MNXR105665.
- Sodium [extracellular space] + L-Methionine [cytosol] + L-Valine [extracellular space] → Sodium [cytosol] + L-Methionine [extracellular space] + L-Valine [cytosol]. Y+Lat2 Utilized Transport, encoded by SLC7A6. MetaNetX MNXR105773.
- Sodium [extracellular space] + L-Methionine [extracellular space] + L-Proline [cytosol] → Sodium [cytosol] + L-Methionine [cytosol] + L-Proline [extracellular space]. Y+Lat2 Utilized Transport, encoded by SLC7A6. MetaNetX MNXR105668.
- Sodium [extracellular space] + L-Threonine [extracellular space] + L-Methionine [cytosol] → Sodium [cytosol] + L-Threonine [cytosol] + L-Methionine [extracellular space]. Y+Lat2 Utilized Transport, encoded by SLC7A6. MetaNetX MNXR105785.
- Sodium [extracellular space] + L-Methionine [extracellular space] + L-Valine [cytosol] → Sodium [cytosol] + L-Methionine [cytosol] + L-Valine [extracellular space]. Y+Lat2 Utilized Transport, encoded by SLC7A6. MetaNetX MNXR105670.
- Sodium [extracellular space] + L-Serine [cytosol] + L-Valine [extracellular space] → Sodium [cytosol] + L-Serine [extracellular space] + L-Valine [cytosol]. Y+Lat2 Utilized Transport, encoded by SLC7A6. MetaNetX MNXR105772.
- Sodium [extracellular space] + L-Serine [extracellular space] + L-Valine [cytosol] → Sodium [cytosol] + L-Serine [cytosol] + L-Valine [extracellular space]. Y+Lat2 Utilized Transport, encoded by SLC7A6. MetaNetX MNXR105656.
- L-Serine [extracellular space] ⇌ L-Serine [cytosol]. Major Facilitator (Mfs) Tcdb:2.A.1.44.1, encoded by SLC43A1. MetaNetX MNXR104354.
- Sodium [extracellular space] + L-Asparagine [extracellular space] + L-Serine [cytosol] → Sodium [cytosol] + L-Asparagine [cytosol] + L-Serine [extracellular space]. L-Serine/L-Asparagine Na-Dependent Exchange (Asn-L In), encoded by SLC1A5. MetaNetX MNXR96061.
- Sodium [extracellular space] + L-Serine [extracellular space] + L-Histidine [cytosol] → Sodium [cytosol] + L-Serine [cytosol] + L-Histidine [extracellular space]. Y+Lat2 Utilized Transport, encoded by SLC7A6. MetaNetX MNXR105841.
- Sodium [extracellular space] + L-Arginine [cytosol] + L-Histidine [extracellular space] → Sodium [cytosol] + L-Arginine [extracellular space] + L-Histidine [cytosol]. Transport of L-Histidine by Y+Lat1 Or Y+Lat2 Transporters, encoded by (SLC3A2 and SLC7A6) or (SLC7A7 and SLC3A2). MetaNetX MNXR100650.
- Sodium [extracellular space] + Glycine [extracellular space] + L-Histidine [cytosol] → Sodium [cytosol] + Glycine [cytosol] + L-Histidine [extracellular space]. Y+Lat2 Utilized Transport, encoded by SLC7A6. MetaNetX MNXR105827.
- L-Histidine [extracellular space] ⇌ L-Histidine [cytosol]. L-Histidine Transport via Diffusion (Extracellular to Cytosol), encoded by SLC38A4. MetaNetX MNXR100649.
- Sodium [extracellular space] + L-Alanine [extracellular space] + L-Histidine [cytosol] → Sodium [cytosol] + L-Alanine [cytosol] + L-Histidine [extracellular space]. Y+Lat2 Utilized Transport, encoded by SLC7A6. MetaNetX MNXR105832.
- Sodium [extracellular space] + L-Glutamine [extracellular space] + L-Histidine [cytosol] → Sodium [cytosol] + L-Glutamine [cytosol] + L-Histidine [extracellular space]. Y+Lat2 Utilized Transport, encoded by SLC7A6. MetaNetX MNXR105837.
- Sodium [extracellular space] + L-Histidine [cytosol] + L-Methionine [extracellular space] → Sodium [cytosol] + L-Methionine [cytosol] + L-Histidine [extracellular space]. Y+Lat2 Utilized Transport, encoded by SLC7A6. MetaNetX MNXR105846.
- Sodium [extracellular space] + L-Histidine [cytosol] + L-Tryptophan [extracellular space] → Sodium [cytosol] + L-Histidine [extracellular space] + L-Tryptophan [cytosol]. Y+Lat2 Utilized Transport, encoded by SLC7A6. MetaNetX MNXR105851.
- Sodium [extracellular space] + L-Tryptophan [cytosol] + L-Tyrosine [extracellular space] → Sodium [cytosol] + L-Tyrosine [cytosol] + L-Tryptophan [extracellular space]. Y+Lat2 Utilized Transport, encoded by SLC7A6. MetaNetX MNXR105709.
- Sodium [extracellular space] + L-Tryptophan [extracellular space] → Sodium [cytosol] + L-Tryptophan [cytosol]. L-Tryptophan Transport in via Sodium Symport, encoded by SLC6A14 or (SLC6A19 and CLTRN) or (SLC6A19 and ACE2). MetaNetX MNXR104951.
- Sodium [extracellular space] + L-Tryptophan [cytosol] + L-Proline [extracellular space] → Sodium [cytosol] + L-Proline [cytosol] + L-Tryptophan [extracellular space]. Y+Lat2 Utilized Transport, encoded by SLC7A6. MetaNetX MNXR105749.
- Sodium [extracellular space] + L-Proline [cytosol] + L-Tryptophan [extracellular space] → Sodium [cytosol] + L-Tryptophan [cytosol] + L-Proline [extracellular space]. Y+Lat2 Utilized Transport, encoded by SLC7A6. MetaNetX MNXR105683.
- Sodium [extracellular space] + L-Tyrosine [cytosol] + L-Proline [extracellular space] → Sodium [cytosol] + L-Proline [cytosol] + L-Tyrosine [extracellular space]. Y+Lat2 Utilized Transport, encoded by SLC7A6. MetaNetX MNXR105751.
- Sodium [extracellular space] + L-Proline [cytosol] + L-Tyrosine [extracellular space] → Sodium [cytosol] + L-Tyrosine [cytosol] + L-Proline [extracellular space]. Y+Lat2 Utilized Transport, encoded by SLC7A6. MetaNetX MNXR105713.
- Sodium [extracellular space] + L-Proline [extracellular space] + L-Valine [cytosol] → Sodium [cytosol] + L-Proline [cytosol] + L-Valine [extracellular space]. Y+Lat2 Utilized Transport, encoded by SLC7A6. MetaNetX MNXR105755.
- Sodium [extracellular space] + L-Proline [cytosol] + L-Valine [extracellular space] → Sodium [cytosol] + L-Proline [extracellular space] + L-Valine [cytosol]. Y+Lat2 Utilized Transport, encoded by SLC7A6. MetaNetX MNXR105779.
- Sodium [extracellular space] + L-Threonine [cytosol] + L-Proline [extracellular space] → Sodium [cytosol] + L-Threonine [extracellular space] + L-Proline [cytosol]. Y+Lat2 Utilized Transport, encoded by SLC7A6. MetaNetX MNXR105756.
- Sodium [extracellular space] + L-Threonine [extracellular space] + L-Proline [cytosol] → Sodium [cytosol] + L-Threonine [cytosol] + L-Proline [extracellular space]. Y+Lat2 Utilized Transport, encoded by SLC7A6. MetaNetX MNXR105790.
- Sodium [extracellular space] + L-Lysine [cytosol] + L-Proline [extracellular space] → Sodium [cytosol] + L-Lysine [extracellular space] + L-Proline [cytosol]. Y+Lat2 Utilized Transport, encoded by SLC7A6. MetaNetX MNXR105873.
- 2 Sodium [extracellular space] + L-Proline [extracellular space] ⇌ 2 Sodium [cytosol] + L-Proline [cytosol]. Proline Transport (Sodium Symport) (2:1), encoded by SLC6A7.
- L-Proline [extracellular space] ⇌ L-Proline [cytosol]. Transport of Proline via Pat4, encoded by SLC36A4. MetaNetX MNXR4457.
- NAD + L-Proline → 2 Hydrogen Ion + NADH + 1-Pyrroline-5-Carboxylate in the cytosol. L-ProlineNAD+ 5-Oxidoreductase (EC 1.5.1.2, 1.5.99.8), encoded by PRODH2. KEGG R01248; MetaNetX MNXR102303.
- Sodium [extracellular space] + L-Arginine [cytosol] + L-Proline [extracellular space] → Sodium [cytosol] + L-Arginine [extracellular space] + L-Proline [cytosol]. Y+Lat2 Utilized Transport, encoded by SLC7A6. MetaNetX MNXR105874.
- Sodium [extracellular space] + Ornithine [cytosol] + L-Proline [extracellular space] → Sodium [cytosol] + Ornithine [extracellular space] + L-Proline [cytosol]. Y+Lat2 Utilized Transport, encoded by SLC7A6. MetaNetX MNXR105875.